A KEGG organism pathway
Organism: Serratia sp. Tan611 (Prokaryotes > Bacteria > Enterobacteria > Serratia)
Genes are placed on KEGG's reference pathway by orthology. The organism may not use every step.
Only part of this genome's gene assignments is listed here. (part 1 of 3)

## Reaction sequence 1
1) L-Glutamate <=> L-Glutamyl-tRNA(Glu). tRNA(Glu) + L-Glutamate + ATP <=> L-Glutamyl-tRNA(Glu) + Diphosphate + AMP (R05578, EC 6.1.1.17). Catalysed by glutamyl-tRNA synthetase: gltX (TAN611_3403).
2) L-Glutamyl-tRNA(Glu) <=> (S)-4-Amino-5-oxopentanoate. L-Glutamyl-tRNA(Glu) + NADPH + H+ <=> (S)-4-Amino-5-oxopentanoate + tRNA(Glu) + NADP+ (R04109, EC 1.2.1.70). Catalysed by glutamyl-tRNA reductase: hemA (TAN611_2742).
3) (S)-4-Amino-5-oxopentanoate <=> 5-Aminolevulinate. 5-Aminolevulinate <=> (S)-4-Amino-5-oxopentanoate (R02272, EC 5.4.3.8). Catalysed by glutamate-1-semialdehyde 2,1-aminomutase: hemL (TAN611_0799).
4) 5-Aminolevulinate <=> Porphobilinogen. 2 5-Aminolevulinate <=> Porphobilinogen + 2 H2O (R00036, EC 4.2.1.24). Catalysed by porphobilinogen synthase: hemB (TAN611_0224), hemB (TAN611_1940).
5) Porphobilinogen <=> Hydroxymethylbilane. 4 Porphobilinogen + H2O <=> Hydroxymethylbilane + 4 Ammonia (R00084, EC 2.5.1.61). Catalysed by hydroxymethylbilane synthase: hemC (TAN611_0138).
6) Hydroxymethylbilane <=> Uroporphyrinogen III. Hydroxymethylbilane <=> Uroporphyrinogen III + H2O (R03165, EC 4.2.1.75). Catalysed by uroporphyrinogen-III synthase: hemD (TAN611_0137).
7) Uroporphyrinogen III <=> Coproporphyrinogen III. Uroporphyrinogen III <=> Coproporphyrinogen III + 4 CO2 (R03197, EC 4.1.1.37). Catalysed by uroporphyrinogen decarboxylase: hemE (TAN611_0262).
8) Coproporphyrinogen III <=> Protoporphyrinogen IX. Coproporphyrinogen III + Oxygen <=> Protoporphyrinogen IX + 2 CO2 + 2 H2O (R03220, EC 1.3.3.3). Catalysed by coproporphyrinogen III oxidase: hemF (TAN611_3447). Alternatively: Coproporphyrinogen III + 2 S-Adenosyl-L-methionine <=> Protoporphyrinogen IX + 2 CO2 + 2 L-Methionine + 2 5'-Deoxyadenosine (R06895, EC 1.3.98.3). Catalysed by oxygen-independent coproporphyrinogen III oxidase: hemN (TAN611_4764).
9) Protoporphyrinogen IX <=> Protoporphyrin. Protoporphyrinogen IX + 3 Quinone <=> Protoporphyrin + 3 Hydroquinone (R09489, EC 1.3.5.3). Catalysed by menaquinone-dependent protoporphyrinogen oxidase: hemG (TAN611_0234).
10) Protoporphyrin <=> Heme. Protoporphyrin + Fe2+ <=> Heme + 2 H+ (R00310, EC 4.98.1.1). Catalysed by protoporphyrin/coproporphyrin ferrochelatase: hemH (TAN611_1135).

## Reaction sequence 2
1) Pyruvate <=> (S)-2-Acetolactate. (S)-2-Acetolactate + CO2 <=> 2 Pyruvate (R00226, EC 2.2.1.6). Catalysed by acetolactate synthase I/II/III large subunit: ilvB (TAN611_0750), ilvI (TAN611_0766), ilvI (TAN611_3284), budB (TAN611_3419), ilvB (TAN611_3904), ilvG (TAN611_4629); acetolactate synthase I/III small subunit: ilvN (TAN611_0749), ilvH (TAN611_0767); acetolactate synthase II small subunit: ilvM (TAN611_4628).
2) (S)-2-Acetolactate <=> 3-Hydroxy-3-methyl-2-oxobutanoic acid (R05071, EC 1.1.1.86). Catalysed by ketol-acid reductoisomerase: ilvC (TAN611_4621).
3) 3-Hydroxy-3-methyl-2-oxobutanoic acid <=> (R)-2,3-Dihydroxy-3-methylbutanoate. (R)-2,3-Dihydroxy-3-methylbutanoate + NADP+ <=> 3-Hydroxy-3-methyl-2-oxobutanoic acid + NADPH + H+ (R04440, EC 1.1.1.86). Catalysed by ketol-acid reductoisomerase: ilvC.
  Alternative to steps 2-3: (S)-2-Acetolactate => (R)-2,3-Dihydroxy-3-methylbutanoate. (R)-2,3-Dihydroxy-3-methylbutanoate + NADP+ <=> (S)-2-Acetolactate + NADPH + H+ (R04439, EC 1.1.1.86). Catalysed by ketol-acid reductoisomerase: ilvC.
4) (R)-2,3-Dihydroxy-3-methylbutanoate <=> 3-Methyl-2-oxobutanoic acid. (R)-2,3-Dihydroxy-3-methylbutanoate <=> 3-Methyl-2-oxobutanoic acid + H2O (R04441, EC 4.2.1.9). Catalysed by dihydroxy-acid dehydratase: ilvD (TAN611_4626).
5) 3-Methyl-2-oxobutanoic acid <=> L-Valine. L-Valine + 2-Oxoglutarate <=> 3-Methyl-2-oxobutanoic acid + L-Glutamate (R01214, EC 2.6.1.42). Catalysed by branched-chain amino acid aminotransferase: ilvE (TAN611_4627).
6) New starting compound: 2-Oxobutanoate <=> (S)-2-Aceto-2-hydroxybutanoate. Pyruvate + 2-Oxobutanoate <=> (S)-2-Aceto-2-hydroxybutanoate + CO2 (R08648, EC 2.2.1.6). Catalysed by acetolactate synthase I/II/III large subunit: ilvB, ilvI, budB, ilvG; acetolactate synthase I/III small subunit: ilvN, ilvH; acetolactate synthase II small subunit: ilvM.
7) (S)-2-Aceto-2-hydroxybutanoate <=> (R)-3-Hydroxy-3-methyl-2-oxopentanoate (R05069, EC 1.1.1.86). Catalysed by ketol-acid reductoisomerase: ilvC.
8) (R)-3-Hydroxy-3-methyl-2-oxopentanoate <=> (R)-2,3-Dihydroxy-3-methylpentanoate. (R)-2,3-Dihydroxy-3-methylpentanoate + NADP+ <=> (R)-3-Hydroxy-3-methyl-2-oxopentanoate + NADPH + H+ (R05068, EC 1.1.1.86). Catalysed by ketol-acid reductoisomerase: ilvC.
9) (R)-2,3-Dihydroxy-3-methylpentanoate <=> (S)-3-Methyl-2-oxopentanoic acid. (R)-2,3-Dihydroxy-3-methylpentanoate <=> (S)-3-Methyl-2-oxopentanoic acid + H2O (R05070, EC 4.2.1.9). Catalysed by dihydroxy-acid dehydratase: ilvD.
10) (S)-3-Methyl-2-oxopentanoic acid <=> L-Isoleucine. L-Isoleucine + 2-Oxoglutarate <=> (S)-3-Methyl-2-oxopentanoic acid + L-Glutamate (R02199, EC 2.6.1.42). Catalysed by branched-chain amino acid aminotransferase: ilvE.

## Reaction sequence 3
1) 5-Phospho-alpha-D-ribose 1-diphosphate <=> 1-(5-Phospho-D-ribosyl)-ATP. 1-(5-Phospho-D-ribosyl)-ATP + Diphosphate <=> ATP + 5-Phospho-alpha-D-ribose 1-diphosphate (R01071, EC 2.4.2.17). Catalysed by ATP phosphoribosyltransferase: hisG (TAN611_1648).
2) 1-(5-Phospho-D-ribosyl)-ATP <=> Phosphoribosyl-AMP. 1-(5-Phospho-D-ribosyl)-ATP + H2O <=> Phosphoribosyl-AMP + Diphosphate (R04035, EC 3.6.1.31). Catalysed by phosphoribosyl-AMP cyclohydrolase / phosphoribosyl-ATP pyrophosphohydrolase: hisI (TAN611_1641).
3) Phosphoribosyl-AMP <=> 5-(5-Phospho-D-ribosylaminoformimino)-1-(5-phosphoribosyl)-imidazole-4-carboxamide. Phosphoribosyl-AMP + H2O <=> 5-(5-Phospho-D-ribosylaminoformimino)-1-(5-phosphoribosyl)-imidazole-4-carboxamide (R04037, EC 3.5.4.19). Catalysed by phosphoribosyl-AMP cyclohydrolase / phosphoribosyl-ATP pyrophosphohydrolase: hisI.
4) 5-(5-Phospho-D-ribosylaminoformimino)-1-(5-phosphoribosyl)-imidazole-4-carboxamide <=> N-(5'-Phospho-D-1'-ribulosylformimino)-5-amino-1-(5''-phospho-D-ribosyl)-4-imidazolecarboxamide (R04640, EC 5.3.1.16). Catalysed by phosphoribosylformimino-5-aminoimidazole carboxamide ribotide isomerase: hisA (TAN611_1643).
5) N-(5'-Phospho-D-1'-ribulosylformimino)-5-amino-1-(5''-phospho-D-ribosyl)-4-imidazolecarboxamide <=> D-erythro-1-(Imidazol-4-yl)glycerol 3-phosphate. N-(5'-Phospho-D-1'-ribulosylformimino)-5-amino-1-(5''-phospho-D-ribosyl)-4-imidazolecarboxamide + L-Glutamine <=> D-erythro-1-(Imidazol-4-yl)glycerol 3-phosphate + 1-(5'-Phosphoribosyl)-5-amino-4-imidazolecarboxamide + L-Glutamate (R04558, EC 4.3.2.10). Catalysed by imidazole glycerol-phosphate synthase subunit HisF: hisF (TAN611_1642); imidazole glycerol-phosphate synthase subunit HisH: hisH (TAN611_1644).
6) D-erythro-1-(Imidazol-4-yl)glycerol 3-phosphate <=> 3-(Imidazol-4-yl)-2-oxopropyl phosphate. D-erythro-1-(Imidazol-4-yl)glycerol 3-phosphate <=> 3-(Imidazol-4-yl)-2-oxopropyl phosphate + H2O (R03457, EC 4.2.1.19). Catalysed by imidazoleglycerol-phosphate dehydratase / histidinol-phosphatase: hisB (TAN611_1645).
7) 3-(Imidazol-4-yl)-2-oxopropyl phosphate <=> L-Histidinol phosphate. L-Histidinol phosphate + 2-Oxoglutarate <=> 3-(Imidazol-4-yl)-2-oxopropyl phosphate + L-Glutamate (R03243, EC 2.6.1.9). Catalysed by histidinol-phosphate aminotransferase: hisC (TAN611_1646), hisC (TAN611_2337).
8) L-Histidinol phosphate <=> L-Histidinol. L-Histidinol phosphate + H2O <=> L-Histidinol + Orthophosphate (R03013, EC 3.1.3.15). Catalysed by imidazoleglycerol-phosphate dehydratase / histidinol-phosphatase: hisB.
9) L-Histidinol <=> L-Histidinal. L-Histidinol + NAD+ <=> L-Histidinal + NADH + H+ (R03012, EC 1.1.1.23). Catalysed by histidinol dehydrogenase: hisD (TAN611_1647).
10) L-Histidinal <=> L-Histidine. L-Histidinal + H2O + NAD+ <=> L-Histidine + NADH + H+ (R01163, EC 1.1.1.23). Catalysed by histidinol dehydrogenase: hisD.

## Reaction sequence 4
1) Chorismate <=> Isochorismate (R01717, EC 5.4.4.2). Catalysed by menaquinone-specific isochorismate synthase: menF (TAN611_3277).
2) Isochorismate <=> 2-Succinyl-5-enolpyruvyl-6-hydroxy-3-cyclohexene-1-carboxylate. Isochorismate + 2-Oxoglutarate <=> 2-Succinyl-5-enolpyruvyl-6-hydroxy-3-cyclohexene-1-carboxylate + CO2 (R08165, EC 2.2.1.9). Catalysed by 2-succinyl-5-enolpyruvyl-6-hydroxy-3-cyclohexene-1-carboxylate synthase: menD (TAN611_3276).
3) 2-Succinyl-5-enolpyruvyl-6-hydroxy-3-cyclohexene-1-carboxylate <=> (1R,6R)-6-Hydroxy-2-succinylcyclohexa-2,4-diene-1-carboxylate. 2-Succinyl-5-enolpyruvyl-6-hydroxy-3-cyclohexene-1-carboxylate <=> (1R,6R)-6-Hydroxy-2-succinylcyclohexa-2,4-diene-1-carboxylate + Pyruvate (R08166, EC 4.2.99.20). Catalysed by 2-succinyl-6-hydroxy-2,4-cyclohexadiene-1-carboxylate synthase: yfbB (TAN611_3275).
4) (1R,6R)-6-Hydroxy-2-succinylcyclohexa-2,4-diene-1-carboxylate <=> 2-Succinylbenzoate. 2-Succinylbenzoate + H2O <=> (1R,6R)-6-Hydroxy-2-succinylcyclohexa-2,4-diene-1-carboxylate (R04031, EC 4.2.1.113). Catalysed by o-succinylbenzoate synthase: menC (TAN611_3273).
5) 2-Succinylbenzoate <=> 2-Succinylbenzoyl-CoA. ATP + 2-Succinylbenzoate + CoA <=> AMP + Diphosphate + 2-Succinylbenzoyl-CoA (R04030, EC 6.2.1.26). Catalysed by o-succinylbenzoate---CoA ligase: menE (TAN611_3272).
6) 2-Succinylbenzoyl-CoA <=> 1,4-Dihydroxy-2-naphthoyl-CoA. 2-Succinylbenzoyl-CoA <=> 1,4-Dihydroxy-2-naphthoyl-CoA + H2O (R07263, EC 4.1.3.36). Catalysed by naphthoate synthase: menB (TAN611_3274).
7) 1,4-Dihydroxy-2-naphthoyl-CoA <=> 1,4-Dihydroxy-2-naphthoate. 1,4-Dihydroxy-2-naphthoyl-CoA + H2O <=> 1,4-Dihydroxy-2-naphthoate + CoA (R07262, EC 3.1.2.28). Catalysed by 1,4-dihydroxy-2-naphthoyl-CoA hydrolase: ydiI (TAN611_2187).
8) 1,4-Dihydroxy-2-naphthoate + all-trans-Polyprenyl diphosphate <=> Demethylmenaquinol. all-trans-Polyprenyl diphosphate + 1,4-Dihydroxy-2-naphthoate <=> Demethylmenaquinol + Diphosphate + CO2 (R10757, EC 2.5.1.74). Catalysed by 1,4-dihydroxy-2-naphthoate polyprenyltransferase: menA (TAN611_4666).
9) Demethylmenaquinol <=> Menaquinol. Demethylmenaquinol + S-Adenosyl-L-methionine <=> Menaquinol + S-Adenosyl-L-homocysteine (R09736, EC 2.1.1.163). Catalysed by demethylmenaquinone methyltransferase / 2-methoxy-6-polyprenyl-1,4-benzoquinol methylase: ubiE (TAN611_0217).

## Reaction sequence 5
1) Chorismate <=> 4-Hydroxybenzoate. 4-Hydroxybenzoate + Pyruvate <=> Chorismate (R01302, EC 4.1.3.40). Catalysed by chorismate lyase: ubiC (TAN611_4396).
2) 4-Hydroxybenzoate + all-trans-Polyprenyl diphosphate <=> 4-Hydroxy-3-polyprenylbenzoate. all-trans-Polyprenyl diphosphate + 4-Hydroxybenzoate <=> 4-Hydroxy-3-polyprenylbenzoate + Diphosphate (R05000, EC 2.5.1.39). Catalysed by 4-hydroxybenzoate polyprenyltransferase: ubiA (TAN611_4395).
3) 4-Hydroxy-3-polyprenylbenzoate <=> 2-Polyprenylphenol. 2-Polyprenylphenol + CO2 <=> 4-Hydroxy-3-polyprenylbenzoate (R04985, EC 4.1.1.98). Catalysed by 4-hydroxy-3-polyprenylbenzoate decarboxylase: ubiD (TAN611_0227); flavin prenyltransferase: ubiX (TAN611_3326).
4) 2-Polyprenylphenol <=> 2-Polyprenyl-6-hydroxyphenol. 2-Polyprenylphenol + NADPH + H+ + Oxygen <=> 2-Polyprenyl-6-hydroxyphenol + NADP+ + H2O (R08768, EC 1.14.13.240). Catalysed by 2-polyprenylphenol 6-hydroxylase: visC (TAN611_3884).
5) 2-Polyprenyl-6-hydroxyphenol <=> 2-Polyprenyl-6-methoxyphenol. 2-Polyprenyl-6-hydroxyphenol + S-Adenosyl-L-methionine <=> 2-Polyprenyl-6-methoxyphenol + S-Adenosyl-L-homocysteine (R08769, EC 2.1.1.222). Catalysed by 2-polyprenyl-6-hydroxyphenyl methylase / 3-demethylubiquinone-9 3-methyltransferase: ubiG (TAN611_3263).
6) 2-Polyprenyl-6-methoxyphenol <=> 2-Methoxy-6-all-trans-polyprenyl-1,4-benzoquinol. 2-Polyprenyl-6-methoxyphenol + Oxygen <=> 2-Methoxy-6-all-trans-polyprenyl-1,4-benzoquinol + H2O (R12658, EC 1.14.13.-). Catalysed by 2-octaprenyl-6-methoxyphenol hydroxylase: ubiH (TAN611_3885).
7) 2-Methoxy-6-all-trans-polyprenyl-1,4-benzoquinol <=> 5-Methoxy-2-methyl-3-(all-trans-polyprenyl)benzene-1,4-diol. S-Adenosyl-L-methionine + 2-Methoxy-6-all-trans-polyprenyl-1,4-benzoquinol <=> S-Adenosyl-L-homocysteine + 5-Methoxy-2-methyl-3-(all-trans-polyprenyl)benzene-1,4-diol (R09737, EC 2.1.1.201). Catalysed by demethylmenaquinone methyltransferase / 2-methoxy-6-polyprenyl-1,4-benzoquinol methylase: ubiE.
8) 5-Methoxy-2-methyl-3-(all-trans-polyprenyl)benzene-1,4-diol <=> 3-Demethylubiquinol. 5-Methoxy-2-methyl-3-(all-trans-polyprenyl)benzene-1,4-diol + Reduced acceptor + Oxygen <=> 3-Demethylubiquinol + Acceptor + H2O (R12067, EC 1.14.99.60). Catalysed by 3-demethoxyubiquinol 3-hydroxylase: ubiF (TAN611_1206).
9) 3-Demethylubiquinol <=> Ubiquinol. S-Adenosyl-L-methionine + 3-Demethylubiquinol <=> S-Adenosyl-L-homocysteine + Ubiquinol (R12657, EC 2.1.1.64). Catalysed by 2-polyprenyl-6-hydroxyphenyl methylase / 3-demethylubiquinone-9 3-methyltransferase: ubiG.

## Reaction sequence 6 (genes listed for only part of it)
1) D-Glyceraldehyde 3-phosphate + Pyruvate <=> 1-Deoxy-D-xylulose 5-phosphate. Pyruvate + D-Glyceraldehyde 3-phosphate <=> 1-Deoxy-D-xylulose 5-phosphate + CO2 (R05636, EC 2.2.1.7). Catalysed by 1-deoxy-D-xylulose-5-phosphate synthase: dxs (TAN611_1064).
2) 1-Deoxy-D-xylulose 5-phosphate <=> 2-C-Methyl-D-erythritol 4-phosphate. 2-C-Methyl-D-erythritol 4-phosphate + NADP+ <=> 1-Deoxy-D-xylulose 5-phosphate + NADPH + H+ (R05688, EC 1.1.1.267). Catalysed by 1-deoxy-D-xylulose-5-phosphate reductoisomerase: dxr (TAN611_3740).
3) 2-C-Methyl-D-erythritol 4-phosphate <=> 4-(Cytidine 5'-diphospho)-2-C-methyl-D-erythritol. Reaction R05633.
4) 4-(Cytidine 5'-diphospho)-2-C-methyl-D-erythritol <=> 2-Phospho-4-(cytidine 5'-diphospho)-2-C-methyl-D-erythritol. 4-(Cytidine 5'-diphospho)-2-C-methyl-D-erythritol + ATP <=> 2-Phospho-4-(cytidine 5'-diphospho)-2-C-methyl-D-erythritol + ADP (R05634, EC 2.7.1.148). Catalysed by 4-diphosphocytidyl-2-C-methyl-D-erythritol kinase: ispE (TAN611_2745).
5) 2-Phospho-4-(cytidine 5'-diphospho)-2-C-methyl-D-erythritol <=> 2-C-Methyl-D-erythritol 2,4-cyclodiphosphate. 2-Phospho-4-(cytidine 5'-diphospho)-2-C-methyl-D-erythritol <=> 2-C-Methyl-D-erythritol 2,4-cyclodiphosphate + CMP (R05637, EC 4.6.1.12). Catalysed by 2-C-methyl-D-erythritol 2,4-cyclodiphosphate synthase: ispF (TAN611_0851).
6) 2-C-Methyl-D-erythritol 2,4-cyclodiphosphate <=> 1-Hydroxy-2-methyl-2-butenyl 4-diphosphate. 2-C-Methyl-D-erythritol 2,4-cyclodiphosphate + 2 Reduced ferredoxin <=> 1-Hydroxy-2-methyl-2-butenyl 4-diphosphate + H2O + 2 Oxidized ferredoxin (R08689, EC 1.17.7.1). Catalysed by (E)-4-hydroxy-3-methylbut-2-enyl-diphosphate synthase: ispG (TAN611_3586). Alternatively: 1-Hydroxy-2-methyl-2-butenyl 4-diphosphate + H2O + Oxidized flavodoxin <=> 2-C-Methyl-D-erythritol 2,4-cyclodiphosphate + Reduced flavodoxin (R10859, EC 1.17.7.3). Catalysed by (E)-4-hydroxy-3-methylbut-2-enyl-diphosphate synthase: ispG.
7) 1-Hydroxy-2-methyl-2-butenyl 4-diphosphate <=> Isopentenyl diphosphate. 1-Hydroxy-2-methyl-2-butenyl 4-diphosphate + 2 Reduced ferredoxin + 2 H+ <=> Isopentenyl diphosphate + 2 Oxidized ferredoxin + H2O (R05884, EC 1.17.7.4). Catalysed by 4-hydroxy-3-methylbut-2-en-1-yl diphosphate reductase: ispH (TAN611_0720).
8) Isopentenyl diphosphate <=> Dimethylallyl diphosphate (R01123, EC 5.3.3.2). Catalysed by isopentenyl-diphosphate Delta-isomerase: idi (TAN611_1672).

## Reaction sequence 7
1) L-Glutamyl-tRNA(Glu) <=> (S)-4-Amino-5-oxopentanoate. Reaction R04109 (hemA), as in step 2 of reaction sequence 1.
2) (S)-4-Amino-5-oxopentanoate <=> 5-Aminolevulinate. Reaction R02272 (hemL), as in step 3 of reaction sequence 1.
3) 5-Aminolevulinate <=> Porphobilinogen. Reaction R00036 (hemB), as in step 4 of reaction sequence 1.
4) Porphobilinogen <=> Hydroxymethylbilane. Reaction R00084 (hemC), as in step 5 of reaction sequence 1.
5) Hydroxymethylbilane <=> Uroporphyrinogen III. Reaction R03165 (hemD), as in step 6 of reaction sequence 1.
6) Uroporphyrinogen III <=> Precorrin 2. 2 S-Adenosyl-L-methionine + Uroporphyrinogen III <=> 2 S-Adenosyl-L-homocysteine + Precorrin 2 (R03194, EC 2.1.1.107). Catalysed by uroporphyrin-III C-methyltransferase / precorrin-2 dehydrogenase / sirohydrochlorin ferrochelatase: cysG (TAN611_0841), cysG (TAN611_4522); uroporphyrin-III C-methyltransferase: hemX (TAN611_0136).
7) Precorrin 2 <=> Sirohydrochlorin. Precorrin 2 + NAD+ <=> Sirohydrochlorin + NADH + H+ (R03947, EC 1.3.1.76). Catalysed by uroporphyrin-III C-methyltransferase / precorrin-2 dehydrogenase / sirohydrochlorin ferrochelatase: cysG.
8) Sirohydrochlorin <=> Siroheme. Siroheme + 2 H+ <=> Fe2+ + Sirohydrochlorin (R02864, EC 4.99.1.4). Catalysed by uroporphyrin-III C-methyltransferase / precorrin-2 dehydrogenase / sirohydrochlorin ferrochelatase: cysG.

## Reaction sequence 8
1) Chorismate <=> 4-Hydroxybenzoate. Reaction R01302 (ubiC), as in step 1 of reaction sequence 5.
2) 4-Hydroxybenzoate + all-trans-Polyprenyl diphosphate <=> 4-Hydroxy-3-polyprenylbenzoate. Reaction R05000 (ubiA), as in step 2 of reaction sequence 5.
3) 4-Hydroxy-3-polyprenylbenzoate <=> 2-Polyprenylphenol. Reaction R04985 (ubiD, ubiX), as in step 3 of reaction sequence 5.
4) 2-Polyprenylphenol <=> 2-Polyprenyl-6-hydroxyphenol. 2-Polyprenylphenol + Prephenate + Acceptor <=> 2-Polyprenyl-6-hydroxyphenol + Phenylpyruvate + CO2 + Reduced acceptor (R13439, EC 1.97.1.15). Catalysed by 2-(all-trans-polyprenyl)phenol 6-hydroxylase (prephenate) UbiU: yhbU (TAN611_0484); 2-(all-trans-polyprenyl)phenol 6-hydroxylase (prephenate) UbiV: yhbV (TAN611_0483).
5) 2-Polyprenyl-6-hydroxyphenol <=> 2-Polyprenyl-6-methoxyphenol. Reaction R08769 (ubiG), as in step 5 of reaction sequence 5.
6) 2-Polyprenyl-6-methoxyphenol <=> 2-Methoxy-6-all-trans-polyprenyl-1,4-benzoquinol. 2-Polyprenyl-6-methoxyphenol + Prephenate + Acceptor <=> 2-Methoxy-6-all-trans-polyprenyl-1,4-benzoquinol + Phenylpyruvate + CO2 + Reduced acceptor (R13440, EC 1.97.1.15). Catalysed by 2-(all-trans-polyprenyl)phenol 6-hydroxylase (prephenate) UbiU: yhbU; 2-(all-trans-polyprenyl)phenol 6-hydroxylase (prephenate) UbiV: yhbV.
7) 2-Methoxy-6-all-trans-polyprenyl-1,4-benzoquinol <=> 5-Methoxy-2-methyl-3-(all-trans-polyprenyl)benzene-1,4-diol. Reaction R09737 (ubiE), as in step 7 of reaction sequence 5.
8) 5-Methoxy-2-methyl-3-(all-trans-polyprenyl)benzene-1,4-diol <=> 3-Demethylubiquinol. 5-Methoxy-2-methyl-3-(all-trans-polyprenyl)benzene-1,4-diol + Prephenate + Acceptor <=> 3-Demethylubiquinol + Phenylpyruvate + CO2 + Reduced acceptor (R13441, EC 1.97.1.15). Catalysed by 2-(all-trans-polyprenyl)phenol 6-hydroxylase (prephenate) UbiU: yhbU; 2-(all-trans-polyprenyl)phenol 6-hydroxylase (prephenate) UbiV: yhbV.
9) 3-Demethylubiquinol <=> Ubiquinol. Reaction R12657 (ubiG), as in step 9 of reaction sequence 5.

## Reaction sequence 9
1) Phosphoenolpyruvate + D-Erythrose 4-phosphate <=> 2-Dehydro-3-deoxy-D-arabino-heptonate 7-phosphate. Phosphoenolpyruvate + D-Erythrose 4-phosphate + H2O <=> 2-Dehydro-3-deoxy-D-arabino-heptonate 7-phosphate + Orthophosphate (R01826, EC 2.5.1.54). Catalysed by 3-deoxy-7-phosphoheptulonate synthase: aroF (TAN611_0898), aroG (TAN611_1271), aroH (TAN611_2181).
2) 2-Dehydro-3-deoxy-D-arabino-heptonate 7-phosphate <=> 3-Dehydroquinate. 2-Dehydro-3-deoxy-D-arabino-heptonate 7-phosphate <=> 3-Dehydroquinate + Orthophosphate (R03083, EC 4.2.3.4). Catalysed by 3-dehydroquinate synthase: aroB (TAN611_4529).
3) 3-Dehydroquinate <=> 3-Dehydroshikimate. 3-Dehydroquinate <=> 3-Dehydroshikimate + H2O (R03084, EC 4.2.1.10). Catalysed by 3-dehydroquinate dehydratase II: aroQ (TAN611_2082), aroQ (TAN611_4338).
4) 3-Dehydroshikimate <=> Shikimate. Shikimate + NADP+ <=> 3-Dehydroshikimate + NADPH + H+ (R02413, EC 1.1.1.25). Catalysed by shikimate dehydrogenase: sdhL (TAN611_4153), aroE (TAN611_4430).
5) Shikimate <=> Shikimate 3-phosphate. ATP + Shikimate <=> ADP + Shikimate 3-phosphate (R02412, EC 2.7.1.71). Catalysed by shikimate kinase: aroL (TAN611_1030), aroK (TAN611_4530).
6) Shikimate 3-phosphate <=> 5-O-(1-Carboxyvinyl)-3-phosphoshikimate. Phosphoenolpyruvate + Shikimate 3-phosphate <=> Orthophosphate + 5-O-(1-Carboxyvinyl)-3-phosphoshikimate (R03460, EC 2.5.1.19). Catalysed by 3-phosphoshikimate 1-carboxyvinyltransferase: aroA (TAN611_1732).
7) 5-O-(1-Carboxyvinyl)-3-phosphoshikimate <=> Chorismate. 5-O-(1-Carboxyvinyl)-3-phosphoshikimate <=> Chorismate + Orthophosphate (R01714, EC 4.2.3.5). Catalysed by chorismate synthase: aroC (TAN611_3362).

## Reaction sequence 10 (genes listed for only part of it)
1) GTP <=> 2,5-Diamino-6-(5-phospho-D-ribosylamino)pyrimidin-4(3H)-one. GTP + 4 H2O <=> Formate + 2,5-Diamino-6-(5-phospho-D-ribosylamino)pyrimidin-4(3H)-one + 2 Orthophosphate (R00425, EC 3.5.4.25). Catalysed by GTP cyclohydrolase II: ribA (TAN611_2587).
2) 2,5-Diamino-6-(5-phospho-D-ribosylamino)pyrimidin-4(3H)-one <=> 5-Amino-6-(5'-phosphoribosylamino)uracil. 2,5-Diamino-6-(5-phospho-D-ribosylamino)pyrimidin-4(3H)-one + H2O <=> 5-Amino-6-(5'-phosphoribosylamino)uracil + Ammonia (R03459, EC 3.5.4.26). Catalysed by diaminohydroxyphosphoribosylaminopyrimidine deaminase / 5-amino-6-(5-phosphoribosylamino)uracil reductase: ribD (TAN611_1059).
3) 5-Amino-6-(5'-phosphoribosylamino)uracil <=> 5-Amino-6-(5'-phospho-D-ribitylamino)uracil. 5-Amino-6-(5'-phospho-D-ribitylamino)uracil + NADP+ <=> 5-Amino-6-(5'-phosphoribosylamino)uracil + NADPH + H+ (R03458, EC 1.1.1.193). Catalysed by diaminohydroxyphosphoribosylaminopyrimidine deaminase / 5-amino-6-(5-phosphoribosylamino)uracil reductase: ribD.
4) 5-Amino-6-(5'-phospho-D-ribitylamino)uracil <=> 5-Amino-6-(1-D-ribitylamino)uracil. 5-Amino-6-(5'-phospho-D-ribitylamino)uracil + H2O <=> 5-Amino-6-(1-D-ribitylamino)uracil + Orthophosphate (R07280, EC 3.1.3.104). Catalysed by FMN hydrolase / 5-amino-6-(5-phospho-D-ribitylamino)uracil phosphatase: yigB (TAN611_0145).
5) New starting compound: D-Ribulose 5-phosphate <=> L-3,4-Dihydroxybutan-2-one 4-phosphate. D-Ribulose 5-phosphate <=> L-3,4-Dihydroxybutan-2-one 4-phosphate + Formate (R07281, EC 4.1.99.12). Catalysed by 3,4-dihydroxy 2-butanone 4-phosphate synthase: ribB (TAN611_4193).
6) 5-Amino-6-(1-D-ribitylamino)uracil + L-3,4-Dihydroxybutan-2-one 4-phosphate <=> 6,7-Dimethyl-8-(D-ribityl)lumazine. 5-Amino-6-(1-D-ribitylamino)uracil + L-3,4-Dihydroxybutan-2-one 4-phosphate <=> 6,7-Dimethyl-8-(D-ribityl)lumazine + 2 H2O + Orthophosphate (R04457, EC 2.5.1.78). Catalysed by 6,7-dimethyl-8-ribityllumazine synthase: ribE (TAN611_1060).
7) 6,7-Dimethyl-8-(D-ribityl)lumazine <=> Riboflavin. 2 6,7-Dimethyl-8-(D-ribityl)lumazine <=> Riboflavin + 5-Amino-6-(1-D-ribitylamino)uracil (R00066, EC 2.5.1.9). Catalysed by riboflavin synthase: ribC (TAN611_2205).
8) Riboflavin <=> FMN. Reaction R00549.
9) FMN <=> FAD. Reaction R00161.

## Reaction sequence 11
1) Acetyl-CoA + Oxaloacetate <=> Citrate. Citrate + CoA <=> Acetyl-CoA + H2O + Oxaloacetate (R00351, EC 2.3.3.1). Catalysed by citrate synthase: gltA (TAN611_1244).
2) Citrate <=> cis-Aconitate. Citrate <=> cis-Aconitate + H2O (R01325, EC 4.2.1.3). Catalysed by aconitate hydratase 2 / 2-methylisocitrate dehydratase: acnB (TAN611_3975); aconitate hydratase A / 2-methylisocitrate dehydratase: acnA (TAN611_2588).
3) cis-Aconitate <=> Isocitrate. Isocitrate <=> cis-Aconitate + H2O (R01900, EC 4.2.1.3). Catalysed by aconitate hydratase 2 / 2-methylisocitrate dehydratase: acnB; aconitate hydratase A / 2-methylisocitrate dehydratase: acnA.
4) Isocitrate <=> Glyoxylate. Isocitrate <=> Succinate + Glyoxylate (R00479, EC 4.1.3.1). Catalysed by isocitrate/methylisocitrate lyase: aceA (TAN611_4419).
5) Acetyl-CoA + Glyoxylate <=> (S)-Malate. (S)-Malate + CoA <=> Acetyl-CoA + H2O + Glyoxylate (R00472, EC 2.3.3.9). Catalysed by malate synthase: aceB (TAN611_4420).
6) (S)-Malate <=> Oxaloacetate. (S)-Malate + NAD+ <=> Oxaloacetate + NADH + H+ (R00342, EC 1.1.1.37). Catalysed by malate dehydrogenase: mdh (TAN611_0442).

## Reaction sequence 12
1) L-Aspartate <=> 4-Phospho-L-aspartate. ATP + L-Aspartate <=> ADP + 4-Phospho-L-aspartate (R00480, EC 2.7.2.4). Catalysed by aspartate kinase: lysC (TAN611_4408); bifunctional aspartokinase / homoserine dehydrogenase 1: thrA (TAN611_0701).
2) 4-Phospho-L-aspartate <=> L-Aspartate 4-semialdehyde. L-Aspartate 4-semialdehyde + Orthophosphate + NADP+ <=> 4-Phospho-L-aspartate + NADPH + H+ (R02291, EC 1.2.1.11). Catalysed by aspartate-semialdehyde dehydrogenase: asd (TAN611_4570).
3) L-Aspartate 4-semialdehyde <=> L-Homoserine. L-Homoserine + NAD+ <=> L-Aspartate 4-semialdehyde + NADH + H+ (R01773, EC 1.1.1.3). Catalysed by bifunctional aspartokinase / homoserine dehydrogenase 1: thrA. Alternatively: L-Homoserine + NADP+ <=> L-Aspartate 4-semialdehyde + NADPH + H+ (R01775, EC 1.1.1.3). Catalysed by bifunctional aspartokinase / homoserine dehydrogenase 1: thrA.
4) L-Homoserine <=> O-Phospho-L-homoserine. ATP + L-Homoserine <=> ADP + O-Phospho-L-homoserine (R01771, EC 2.7.1.39). Catalysed by homoserine kinase: thrB (TAN611_0702).
5) O-Phospho-L-homoserine <=> L-Threonine. O-Phospho-L-homoserine + H2O <=> L-Threonine + Orthophosphate (R01466, EC 4.2.3.1). Catalysed by threonine synthase: thrC (TAN611_0703).

## Reaction sequence 13 (genes listed for only part of it)
1) L-Valine <=> 3-Methyl-2-oxobutanoic acid. Reaction R01214 (ilvE), as in step 5 of reaction sequence 2.
2) 3-Methyl-2-oxobutanoic acid <=> 2-Dehydropantoate. 5,10-Methylenetetrahydrofolate + 3-Methyl-2-oxobutanoic acid + H2O <=> Tetrahydrofolate + 2-Dehydropantoate (R01226, EC 2.1.2.11). Catalysed by 3-methyl-2-oxobutanoate hydroxymethyltransferase: panB (TAN611_3946).
3) 2-Dehydropantoate <=> (R)-Pantoate. Reaction R02472.
4) New starting compound: L-Aspartate <=> beta-Alanine. L-Aspartate <=> beta-Alanine + CO2 (R00489, EC 4.1.1.11). Catalysed by aspartate 1-decarboxylase: panD (TAN611_3948).
5) (R)-Pantoate + beta-Alanine <=> Pantothenate. ATP + (R)-Pantoate + beta-Alanine <=> AMP + Diphosphate + Pantothenate (R02473, EC 6.3.2.1). Catalysed by pantoate--beta-alanine ligase: panC (TAN611_3947).

## Reaction sequence 14
1) 3-Methyl-2-oxobutanoic acid + Acetyl-CoA <=> alpha-Isopropylmalate. alpha-Isopropylmalate + CoA <=> Acetyl-CoA + 3-Methyl-2-oxobutanoic acid + H2O (R01213, EC 2.3.3.13). Catalysed by 2-isopropylmalate synthase: leuA (TAN611_0761), leuA (TAN611_2616).
2) alpha-Isopropylmalate <=> (2R,3S)-3-Isopropylmalate. alpha-Isopropylmalate <=> 2-Isopropylmaleate + H2O (R03968, EC 4.2.1.33). Catalysed by 3-isopropylmalate/(R)-2-methylmalate dehydratase large subunit: leuC (TAN611_0759); 3-isopropylmalate/(R)-2-methylmalate dehydratase small subunit: leuD (TAN611_0758). Then: (2R,3S)-3-Isopropylmalate <=> 2-Isopropylmaleate + H2O (R04001, EC 4.2.1.33). Catalysed by 3-isopropylmalate/(R)-2-methylmalate dehydratase large subunit: leuC; 3-isopropylmalate/(R)-2-methylmalate dehydratase small subunit: leuD.
3) (2R,3S)-3-Isopropylmalate => 4-Methyl-2-oxopentanoate. (2R,3S)-3-Isopropylmalate + NAD+ <=> (2S)-2-Isopropyl-3-oxosuccinate + NADH + H+ (R04426, EC 1.1.1.85). Catalysed by 3-isopropylmalate dehydrogenase: leuB (TAN611_0760). Then: 4-Methyl-2-oxopentanoate + CO2 <=> (2S)-2-Isopropyl-3-oxosuccinate (R01652). Non-enzymatic.

The pathway described above: Biosynthesis of secondary metabolites - Serratia sp. Tan611
KEGG pathway sert01110
Class: Pathway map
